Ubiquinone and other terpenoid-quinone biosynthesis in Enterobacter nov ERR2221249
Subsystem of AGORA2 Enterobacter nov ERR2221249, a genome-scale metabolic model of Enterobacter nov ERR2221249, version 2.01. It holds 22 reactions and 17 genes.

reaction | equation | compartment | EC | gene rule | PMID
oxidoreductase | 2-Octaprenyl-3-methyl-6-methoxy-1,4-benzoquinone + NADPH + O2 => H2O + NADP+ + 2-Octaprenyl-3-methyl-5-hydroxy-6-methoxy-1,4-benzoquinone | cytosol | 1.14.13.- | ERR2221249.contigs.RAST.CDS.4000 | -
3-demethylubiquinone-9 3-o-methyltransferase | S-Adenosyl-L-methionine + 2-Octaprenyl-3-methyl-5-hydroxy-6-methoxy-1,4-benzoquinone <=> S-Adenosyl-L-homocysteine + Ubiquinone-8 | cytosol | 2.1.1.64 | ERR2221249.contigs.RAST.CDS.5088 | -
Chorismate pyruvate lyase | chorismate => 4-hydroxybenzoate + Pyruvate | cytosol | 4.1.3.40 | ERR2221249.contigs.RAST.CDS.1165 | -
Hydroxybenzoate octaprenyltransferase | 4-hydroxybenzoate + all-trans-Octaprenyl diphosphate => 3-Octaprenyl-4-hydroxybenzoate + Diphosphate | cytosol | 2.5.1.39 | ERR2221249.contigs.RAST.CDS.1164 | -
Octaprenyl-hydroxybenzoate decarboxylase | 3-Octaprenyl-4-hydroxybenzoate + H+ => 2-Octaprenylphenol + CO2 | cytosol | 4.1.1.- | ERR2221249.contigs.RAST.CDS.990 or ERR2221249.contigs.RAST.CDS.2432 or (ERR2221249.contigs.RAST.CDS.1671 or ERR2221249.contigs.RAST.CDS.5176) | -
R04987 | 2-Octaprenylphenol + H+ + NADPH + O2 => 2-Octaprenyl-6-hydroxyphenol + H2O + NADP+ | cytosol | 1.14.13.- | ERR2221249.contigs.RAST.CDS.996 | -
2-octaprenyl-6-hydroxyphenol methylase | 2-Octaprenyl-6-hydroxyphenol + S-Adenosyl-L-methionine => 2-Octaprenyl-6-methoxyphenol + S-Adenosyl-L-homocysteine + H+ | cytosol | 2.1.1.222, 2.1.1.64 | ERR2221249.contigs.RAST.CDS.5088 | -
2-octaprenyl-6-methoxyphenol hydroxylase | 2-Octaprenyl-6-methoxyphenol + O2 => 2-Octaprenyl-6-methoxy-1,4-benzoquinone + H2O | cytosol | 1.14.13.- | ERR2221249.contigs.RAST.CDS.1700 | -
2-octaprenyl-6-methoxyphenol hydroxylase (anaerobic) | 2-Octaprenyl-6-methoxyphenol + 2 ATP + 3 H2O + NAD+ => 2-Octaprenyl-6-methoxy-1,4-benzoquinol + 2 ADP + 3 H+ + NADH + 2 phosphate | cytosol | 1.14.13.- | - | -
2-Octaprenyl-6-methoxy-benzoquinol methylase | 2-Octaprenyl-6-methoxy-1,4-benzoquinol + S-Adenosyl-L-methionine => 2-Octaprenyl-3-methyl-6-methoxy- 1,4-benzoquinol + S-Adenosyl-L-homocysteine + H+ | cytosol | 2.1.1.201 | - | -
2-Octaprenyl-3-methyl-6-methoxy-1,4-benzoquinol hydroxylase (anaerobic) | 2-Octaprenyl-3-methyl-6-methoxy- 1,4-benzoquinol + 2 ATP + 3 H2O + NAD+ => 2-Octaprenyl-3-methyl-5-hydroxy-6-methoxy-1,4-benzoquinol + 2 ADP + 3 H+ + NADH + 2 phosphate | cytosol | 1.14.13.- | - | -
3-Dimethylubiquinonol 3-methyltransferase | 2-Octaprenyl-3-methyl-5-hydroxy-6-methoxy-1,4-benzoquinol + S-Adenosyl-L-methionine => S-Adenosyl-L-homocysteine + H+ + Ubiquinol-8 | cytosol | 2.1.1.64 | - | -
2-Octaprenylphenol hydroxylase (anaerobic) | 2-Octaprenylphenol + 2 ATP + 3 H2O + NAD+ => 2-Octaprenyl-6-hydroxyphenol + 2 ADP + 3 H+ + NADH + 2 phosphate | cytosol | - | - | -
isochorismate synthase | chorismate <=> Isochorismate | cytosol | 5.4.99.6 | ERR2221249.contigs.RAST.CDS.5118 or ERR2221249.contigs.RAST.CDS.2968 or ERR2221249.contigs.RAST.CDS.5118 | -
2-succinyl-5-enolpyruvyl-6-hydroxy-3-cyclohexene-1-carboxylic-acid synthase | 2-Oxoglutarate + H+ + Isochorismate => 2-Succinyl-5-enolpyruvyl-6-hydroxy-3-cyclohexene-1-carboxylate + CO2 | cytosol | 2.2.1.9 | ERR2221249.contigs.RAST.CDS.5117 | -
2-succinyl-6-hydroxy-2,4-cyclohexadiene-1-carboxylate synthase | 2-Succinyl-5-enolpyruvyl-6-hydroxy-3-cyclohexene-1-carboxylate => 2-Succinyl-6-hydroxy-2,4-cyclohexadiene-1-carboxylate + Pyruvate | cytosol | 4.2.99.20 | ERR2221249.contigs.RAST.CDS.5116 | -
O-succinylbenzoate-CoA synthase | 2-Succinyl-6-hydroxy-2,4-cyclohexadiene-1-carboxylate => H2O + o-Succinylbenzoate | cytosol | 4.2.1.- | ERR2221249.contigs.RAST.CDS.5114 | -
o-succinylbenzoate-CoA ligase | ATP + CoA + o-Succinylbenzoate => AMP + Diphosphate + O-Succinylbenzoyl-CoA | cytosol | 6.2.1.26 | ERR2221249.contigs.RAST.CDS.5113 | -
1,4-dihydroxy-2-naphthoyl-CoA synthase | H+ + O-Succinylbenzoyl-CoA => 1,4-Dihydroxy-2-naphthoyl-CoA + H2O | cytosol | - | ERR2221249.contigs.RAST.CDS.5115 | -
naphthoate synthase | O-Succinylbenzoyl-CoA => CoA + 1,4-Dihydroxy-2-naphthoate | cytosol | 4.1.3.36 | ERR2221249.contigs.RAST.CDS.5115 | -
1,4-dihydroxy-2-naphthoate octaprenyltransferase | 1,4-Dihydroxy-2-naphthoate + H+ + all-trans-Octaprenyl diphosphate => 2-Demethylmenaquinol 8 + CO2 + Diphosphate | cytosol | 2.5.1.74 | - | -
S-adenosylmethione:2-demthylmenaquinole methyltransferase (menaquinone 8) | 2-Demethylmenaquinol 8 + S-Adenosyl-L-methionine => S-Adenosyl-L-homocysteine + H+ + Menaquinol 8 | cytosol | 2.1.1.163 | - | -

Genes: ERR2221249.contigs.RAST.CDS.4000, ERR2221249.contigs.RAST.CDS.1700, ERR2221249.contigs.RAST.CDS.1165, ERR2221249.contigs.RAST.CDS.5115, ERR2221249.contigs.RAST.CDS.5088, ERR2221249.contigs.RAST.CDS.1164, ERR2221249.contigs.RAST.CDS.5118, ERR2221249.contigs.RAST.CDS.2968, ERR2221249.contigs.RAST.CDS.996, ERR2221249.contigs.RAST.CDS.990, ERR2221249.contigs.RAST.CDS.2432, ERR2221249.contigs.RAST.CDS.1671, ERR2221249.contigs.RAST.CDS.5176, ERR2221249.contigs.RAST.CDS.5117, ERR2221249.contigs.RAST.CDS.5116, ERR2221249.contigs.RAST.CDS.5113, ERR2221249.contigs.RAST.CDS.5114